One subsystem of 777.26 (emmamglass/PATHGENN), a genome-scale metabolic model of Coxiella burnetii: 17 reactions and 19 genes.
The model file names no subsystems; reactions are grouped by the subsystem or pathway that their identifiers have in BiGG, VMH, KEGG or MetaCyc, so a group may be only a fragment of its pathway.
The model names genes by KEGG entries, such as hgn:E6W36_08880. These are probably homologs, not this organism's own genes.

1. 2-Oxosuccinamate amidohydrolase, EC 3.5.1.-, 3.5.1.3
   2-Oxosuccinamate + H2O ⇌ NH3 + Oxaloacetate  (cytosol)
   Genes: hgn:E6W36_08880

2. 2-oxoglutarate-glutamate aminotransferase, EC 2.6.1.1
   2-Oxoglutarate + L-Aspartate ⇌ Oxaloacetate + L-Glutamate  (cytosol)
   Genes: cbs:COXBURSA331_A0630

3. Glucosamine--Fructose-6-Phosphate Aminotransferase (Isomerizing), EC 2.6.1.16
   L-Glutamine + D-fructose-6-phosphate ⇌ D-Glucosamine phosphate + L-Glutamate  (cytosol)
   Genes: ade:Adeh_3959 or red:roselon_00100 or cbs:COXBURSA331_A1985

4. Glutamate-Ammonia Ligase, EC 6.3.1.2
   ATP + NH3 + L-Glutamate → ADP + Phosphate + L-Glutamine + H+  (cytosol)
   Genes: cbu:CBU_0503

5. GOGAT, EC 1.4.1.13
   NADP + 2 L-Glutamate ⇌ NADPH + 2-Oxoglutarate + L-Glutamine + H+  (cytosol)
   Genes: dun:FDZ78_13835

6. Glutamate Dehydrogenase 2, EC 1.4.1.3, 1.4.1.4
   H2O + NADP + L-Glutamate ⇌ NADPH + NH3 + 2-Oxoglutarate + H+  (cytosol)
   Genes: dun:FDZ78_13835

7. 2-Oxoglutaramate amidohydrolase, EC 3.5.1.-, 3.5.1.111, 3.5.1.3
   2-Oxoglutaramate + H2O ⇌ NH3 + 2-Oxoglutarate  (cytosol)
   Genes: hgn:E6W36_08880

8. L-Glutamate:NAD+ oxidoreductase (deaminating), EC 1.4.1.2, 1.4.1.3, 1.4.1.4
   H2O + NAD + L-Glutamate ⇌ NADH + NH3 + 2-Oxoglutarate + H+  (cytosol)
   Genes: cbu:CBU_1226

9. GLUN, EC 3.5.1.2, 3.5.1.38, 6.3.5.4
   H2O + L-Glutamine → NH3 + L-Glutamate  (cytosol)
   Genes: haxi:HAALTHF_04080n or vba:IMCC26134_13785 or cbs:COXBURSA331_A1431 or cbu:CBU_1281

10. GLUDC, EC 4.1.1.15
   L-Glutamate + H+ → GABA + CO2  (cytosol)
   Genes: mpro:BJP34_25730

11. (S)-1-Pyrroline-5-Carboxylate:Nadp+ Oxidoreductase, EC 1.5.1.12
   2 H2O + NADP + 1-Pyrroline-5-carboxylate ⇌ NADPH + L-Glutamate + H+  (cytosol)
   Genes: cbu:CBU_0629

12. 1-Pyrroline-5-Carboxylate Dehydrogenase, EC 1.5.1.12
   2 H2O + NAD + 1-Pyrroline-5-carboxylate ⇌ NADH + L-Glutamate + H+  (cytosol)
   Genes: cbu:CBU_0629

13. AS, EC 6.3.5.4
   H2O + ATP + L-Aspartate + L-Glutamine → L-Asparagine + PPi + AMP + L-Glutamate + 2 H+  (cytosol)
   Genes: cbs:COXBURSA331_A1110 or cbs:COXBURSA331_A1119

14. L-ASPARTATE-OXIDASE-RXN, EC 1.4.3.16, 1.4.3.2
   H2O + O2 + L-Aspartate → NH3 + H2O2 + Oxaloacetate  (cytosol)
   Genes: cbu:CBU_0101

15. Succinate-Semialdehyde Dehydrogenase (Nad(P)+), EC 1.2.1.16, 1.2.1.79
   4-Oxobutanoate + H2O + NADP ⇌ NADPH + Succinate + 2 H+  (cytosol)
   Genes: cbu:CBU_1204

16. Succinate-semialdehyde dehydrogenase, EC 1.2.1.16, 1.2.1.24
   H2O + NAD + 4-Oxobutanoate ⇌ NADH + Succinate + 2 H+  (cytosol)
   Genes: cbu:CBU_1204

17. L-Alanine:NAD+ oxidoreductase (deaminating), EC 1.4.1.1
   H2O + NAD + L-Alanine ⇌ NADH + NH3 + Pyruvate + H+  (cytosol)
   Genes: cbu:CBU_1116

Genes: ade:Adeh_3959, red:roselon_00100, cbs:COXBURSA331_A1985, cbu:CBU_0503, cbs:COXBURSA331_A0630, dun:FDZ78_13835, mpro:BJP34_25730, haxi:HAALTHF_04080n, vba:IMCC26134_13785, cbs:COXBURSA331_A1431, cbu:CBU_1281, hgn:E6W36_08880, cbu:CBU_1226, cbu:CBU_0101, cbs:COXBURSA331_A1110, cbs:COXBURSA331_A1119, cbu:CBU_1204, cbu:CBU_0629, cbu:CBU_1116

Subsystem: Alanine, aspartate and glutamate metabolism